# Cardiolipin Biosynthesis CL(16:1(9Z)/18:0/20:4(5Z,8Z,11Z,14Z)/18:2(9Z,12Z)) (SMP0209955)

Organism: Homo sapiens
Category: Metabolic

## Description
Cardiolipin (CL) is an important component of the inner mitochondrial membrane where it constitutes about 20% of the total lipid composition. It is essential for the optimal function of numerous enzymes that are involved in mitochondrial energy metabolism (Wikipedia). Cardiolipin biosynthesis occurs mainly in the mitochondria, but there also exists an alternative synthesis route for CDP-diacylglycerol that takes place in the endoplasmic reticulum. This second route may supplement this pathway. All membrane-localized enzymes are coloured dark green in the image. First, dihydroxyacetone phosphate (or glycerone phosphate) from glycolysis is used by the cytosolic enzyme glycerol-3-phosphate dehydrogenase [NAD(+)] to synthesize sn-glycerol 3-phosphate. Second, the mitochondrial outer membrane enzyme glycerol-3-phosphate acyltransferase esterifies an acyl-group to the sn-1 position of sn-glycerol 3-phosphate to form 1-acyl-sn-glycerol 3-phosphate (lysophosphatidic acid or LPA). Third, the enzyme 1-acyl-sn-glycerol-3-phosphate acyltransferase converts LPA into phosphatidic acid (PA or 1,2-diacyl-sn-glycerol 3-phosphate) by esterifying an acyl-group to the sn-2 position of the glycerol backbone. PA is then transferred to the inner mitochondrial membrane to continue cardiolipin synthesis. Fourth, magnesium-dependent phosphatidate cytidylyltransferase catalyzes the conversion of PA into CDP-diacylglycerol. Fifth, CDP-diacylglycerol--glycerol-3-phosphate 3-phosphatidyltransferase synthesizes phosphatidylglycerophosphate (PGP). Sixth, phosphatidylglycerophosphatase and protein-tyrosine phosphatase dephosphorylates PGP to form phosphatidylglycerol (PG). Last, cardiolipin synthase catalyzes the synthesis of cardiolipin by transferring a phosphatidyl group from a second CDP-diacylglycerol to PG. It requires a divalent metal cation cofactor.

## References
PMID 16678169, PMID 21173190, PMID 22409430, PMID 18238778, PMID 24549054, PMID 7772607, PMID 14702039, PMID 17974005